ecModel (SysBioChalmers/EnzymeConstrained_humanModels): Beta oxidation of odd-chain fatty acids (mitochondrial)
Organism: Homo sapiens
59 reactions and 11 genes.

1. HMR 3396 (HMR_3396)
   (10Z)-heptadecenoyl-CoA + 7 CoA + 6 FAD + 7 H2O + 7 NAD+ → 7 acetyl-CoA + 6 FADH2 + 7 H+ + 7 NADH + propanoyl-CoA  (mitochondria)

2. HMR 3397 (HMR_3397)
   9-heptadecenoyl-CoA + 7 CoA + 6 FAD + 7 H2O + 7 NAD+ → 7 acetyl-CoA + 6 FADH2 + 7 H+ + 7 NADH + propanoyl-CoA  (mitochondria)

3. (arm) (arm_HMR_3170)
   FAD + heneicosanoyl-CoA → pmet_HMR_3170  (mitochondria)
   Genes: ACADVL or ACADM or ACAD9

4. (No1) (HMR_3170No1)
   6.825e-06 prot_P49748 [extracellular] + pmet_HMR_3170 [mitochondria] → (2E)-heneicosenoyl-CoA [mitochondria] + FADH2 [mitochondria]
   Genes: ACADVL

5. (No1) (HMR_3171No1)
   (2E)-heneicosenoyl-CoA [mitochondria] + H2O [mitochondria] + 4.9017e-08 prot_P30084 [extracellular] + 4.9017e-08 prot_P40939 [extracellular] + 4.9017e-08 prot_Q08426 [extracellular] → 3-hydroxyheneicosanoyl-CoA [mitochondria]
   Genes: HADHA and EHHADH and ECHS1

6. (No1) (HMR_3172No1)
   3-hydroxyheneicosanoyl-CoA [mitochondria] + NAD+ [mitochondria] + 1.5288e-07 prot_P40939 [extracellular] + 1.5288e-07 prot_Q16836 [extracellular] + 1.5288e-07 prot_Q99714 [extracellular] → 3-oxoheneicosanoyl-CoA [mitochondria] + H+ [mitochondria] + NADH [mitochondria]
   Genes: HSD17B10 and HADHA and HADH

7. (No1) (HMR_3173No1)
   3-oxoheneicosanoyl-CoA [mitochondria] + CoA [mitochondria] + 1.8769e-05 prot_P40939 [extracellular] + 1.8769e-05 prot_P42765 [extracellular] + 1.8769e-05 prot_P55084 [extracellular] → acetyl-CoA [mitochondria] + nonadecanoyl-CoA [mitochondria]
   Genes: HADHA and HADHB and ACAA2

8. (arm) (arm_HMR_3174)
   FAD + nonadecanoyl-CoA → pmet_HMR_3174  (mitochondria)
   Genes: ACADVL or ACADM or ACAD9

9. (No1) (HMR_3174No1)
   6.825e-06 prot_P49748 [extracellular] + pmet_HMR_3174 [mitochondria] → (2E)-nonadecenoyl-CoA [mitochondria] + FADH2 [mitochondria]
   Genes: ACADVL

10. (No1) (HMR_3175No1)
   (2E)-nonadecenoyl-CoA [mitochondria] + H2O [mitochondria] + 4.9017e-08 prot_P30084 [extracellular] + 4.9017e-08 prot_P40939 [extracellular] + 4.9017e-08 prot_Q08426 [extracellular] → 3-hydroxynonadecanoyl-CoA [mitochondria]
   Genes: HADHA and EHHADH and ECHS1

11. (No1) (HMR_3176No1)
   3-hydroxynonadecanoyl-CoA [mitochondria] + NAD+ [mitochondria] + 1.5288e-07 prot_P40939 [extracellular] + 1.5288e-07 prot_Q16836 [extracellular] + 1.5288e-07 prot_Q99714 [extracellular] → 3-oxononadecanoyl-CoA [mitochondria] + H+ [mitochondria] + NADH [mitochondria]
   Genes: HSD17B10 and HADHA and HADH

12. (No1) (HMR_3177No1)
   3-oxononadecanoyl-CoA [mitochondria] + CoA [mitochondria] + 1.8769e-05 prot_P40939 [extracellular] + 1.8769e-05 prot_P42765 [extracellular] + 1.8769e-05 prot_P55084 [extracellular] → acetyl-CoA [mitochondria] + heptadecanoyl-CoA [mitochondria]
   Genes: HADHA and HADHB and ACAA2

13. (arm) (arm_HMR_3178)
   FAD + heptadecanoyl-CoA → pmet_HMR_3178  (mitochondria)
   Genes: ACADVL or ACADM or ACAD9

14. (No1) (HMR_3178No1)
   6.825e-06 prot_P49748 [extracellular] + pmet_HMR_3178 [mitochondria] → (2E)-heptadecenoyl-CoA [mitochondria] + FADH2 [mitochondria]
   Genes: ACADVL

15. (No1) (HMR_3179No1)
   (2E)-heptadecenoyl-CoA [mitochondria] + H2O [mitochondria] + 4.9017e-08 prot_P30084 [extracellular] + 4.9017e-08 prot_P40939 [extracellular] + 4.9017e-08 prot_Q08426 [extracellular] → 3-hydroxyheptadecanoyl-CoA [mitochondria]
   Genes: HADHA and EHHADH and ECHS1

16. (No1) (HMR_3180No1)
   3-hydroxyheptadecanoyl-CoA [mitochondria] + NAD+ [mitochondria] + 1.5288e-07 prot_P40939 [extracellular] + 1.5288e-07 prot_Q16836 [extracellular] + 1.5288e-07 prot_Q99714 [extracellular] → 3-oxoheptadecanoyl-CoA [mitochondria] + H+ [mitochondria] + NADH [mitochondria]
   Genes: HSD17B10 and HADHA and HADH

17. (No1) (HMR_3181No1)
   3-oxoheptadecanoyl-CoA [mitochondria] + CoA [mitochondria] + 1.8769e-05 prot_P40939 [extracellular] + 1.8769e-05 prot_P42765 [extracellular] + 1.8769e-05 prot_P55084 [extracellular] → acetyl-CoA [mitochondria] + pentadecanoyl-CoA [mitochondria]
   Genes: HADHA and HADHB and ACAA2

18. (arm) (arm_HMR_3182)
   FAD + pentadecanoyl-CoA → pmet_HMR_3182  (mitochondria)
   Genes: ACADVL or ACADM or ACAD9

19. (No1) (HMR_3182No1)
   6.825e-06 prot_P49748 [extracellular] + pmet_HMR_3182 [mitochondria] → (2E)-pentadecenoyl-CoA [mitochondria] + FADH2 [mitochondria]
   Genes: ACADVL

20. (No1) (HMR_3183No1)
   (2E)-pentadecenoyl-CoA [mitochondria] + H2O [mitochondria] + 4.9017e-08 prot_P30084 [extracellular] + 4.9017e-08 prot_P40939 [extracellular] + 4.9017e-08 prot_Q08426 [extracellular] → 3-hydroxypentadecanoyl-CoA [mitochondria]
   Genes: HADHA and EHHADH and ECHS1

21. (No1) (HMR_3184No1)
   3-hydroxypentadecanoyl-CoA [mitochondria] + NAD+ [mitochondria] + 1.5288e-07 prot_P40939 [extracellular] + 1.5288e-07 prot_Q16836 [extracellular] + 1.5288e-07 prot_Q99714 [extracellular] → 3-oxopentadecanoyl-CoA [mitochondria] + H+ [mitochondria] + NADH [mitochondria]
   Genes: HSD17B10 and HADHA and HADH

22. (No1) (HMR_3185No1)
   3-oxopentadecanoyl-CoA [mitochondria] + CoA [mitochondria] + 1.8769e-05 prot_P40939 [extracellular] + 1.8769e-05 prot_P42765 [extracellular] + 1.8769e-05 prot_P55084 [extracellular] → acetyl-CoA [mitochondria] + tridecanoyl-CoA [mitochondria]
   Genes: HADHA and HADHB and ACAA2

23. (arm) (arm_HMR_3186)
   FAD + tridecanoyl-CoA → pmet_HMR_3186  (mitochondria)
   Genes: ACADVL or ACADM or ACAD9

24. (No1) (HMR_3186No1)
   6.825e-06 prot_P49748 [extracellular] + pmet_HMR_3186 [mitochondria] → (2E)-tridecenoyl-CoA [mitochondria] + FADH2 [mitochondria]
   Genes: ACADVL

25. (No1) (HMR_3187No1)
   (2E)-tridecenoyl-CoA [mitochondria] + H2O [mitochondria] + 4.9017e-08 prot_P30084 [extracellular] + 4.9017e-08 prot_P40939 [extracellular] + 4.9017e-08 prot_Q08426 [extracellular] → 3-hydroxytridecanoyl-CoA [mitochondria]
   Genes: HADHA and EHHADH and ECHS1

26. (No1) (HMR_3188No1)
   3-hydroxytridecanoyl-CoA [mitochondria] + NAD+ [mitochondria] + 1.5288e-07 prot_P40939 [extracellular] + 1.5288e-07 prot_Q16836 [extracellular] + 1.5288e-07 prot_Q99714 [extracellular] → 3-oxotridecanoyl-CoA [mitochondria] + H+ [mitochondria] + NADH [mitochondria]
   Genes: HSD17B10 and HADHA and HADH

27. (No1) (HMR_3189No1)
   3-oxotridecanoyl-CoA [mitochondria] + CoA [mitochondria] + 1.8769e-05 prot_P40939 [extracellular] + 1.8769e-05 prot_P42765 [extracellular] + 1.8769e-05 prot_P55084 [extracellular] → acetyl-CoA [mitochondria] + undecanoyl-CoA [mitochondria]
   Genes: HADHA and HADHB and ACAA2

28. (arm) (arm_HMR_3190)
   FAD + undecanoyl-CoA → pmet_HMR_3190  (mitochondria)
   Genes: ACADM or ACAD9

29. (No1) (HMR_3190No1)
   1.4468e-05 prot_P11310 [extracellular] + pmet_HMR_3190 [mitochondria] → (2E)-undecenoyl-CoA [mitochondria] + FADH2 [mitochondria]
   Genes: ACADM

30. (No1) (HMR_3191No1)
   (2E)-undecenoyl-CoA [mitochondria] + H2O [mitochondria] + 4.9017e-08 prot_P30084 [extracellular] + 4.9017e-08 prot_P40939 [extracellular] + 4.9017e-08 prot_Q08426 [extracellular] → 3-hydroxyundecanoyl-CoA [mitochondria]
   Genes: HADHA and EHHADH and ECHS1

31. (No1) (HMR_3192No1)
   3-hydroxyundecanoyl-CoA [mitochondria] + NAD+ [mitochondria] + 1.5288e-07 prot_P40939 [extracellular] + 1.5288e-07 prot_Q16836 [extracellular] + 1.5288e-07 prot_Q99714 [extracellular] → 3-oxoundecanoyl-CoA [mitochondria] + H+ [mitochondria] + NADH [mitochondria]
   Genes: HSD17B10 and HADHA and HADH

32. (No1) (HMR_3193No1)
   3-oxoundecanoyl-CoA [mitochondria] + CoA [mitochondria] + 1.8769e-05 prot_P40939 [extracellular] + 1.8769e-05 prot_P42765 [extracellular] + 1.8769e-05 prot_P55084 [extracellular] → acetyl-CoA [mitochondria] + nonanoyl-CoA [mitochondria]
   Genes: HADHA and HADHB and ACAA2

33. (arm) (arm_HMR_3194)
   FAD + nonanoyl-CoA → pmet_HMR_3194  (mitochondria)
   Genes: ACADM or ACAD9

34. (No1) (HMR_3194No1)
   1.4468e-05 prot_P11310 [extracellular] + pmet_HMR_3194 [mitochondria] → (2E)-nonenoyl-CoA [mitochondria] + FADH2 [mitochondria]
   Genes: ACADM

35. (No1) (HMR_3195No1)
   (2E)-nonenoyl-CoA [mitochondria] + H2O [mitochondria] + 4.9017e-08 prot_P30084 [extracellular] + 4.9017e-08 prot_P40939 [extracellular] + 4.9017e-08 prot_Q08426 [extracellular] → 3-hydroxynonanoyl-CoA [mitochondria]
   Genes: HADHA and EHHADH and ECHS1

36. (No1) (HMR_3196No1)
   3-hydroxynonanoyl-CoA [mitochondria] + NAD+ [mitochondria] + 1.5288e-07 prot_P40939 [extracellular] + 1.5288e-07 prot_Q16836 [extracellular] + 1.5288e-07 prot_Q99714 [extracellular] → 3-oxononanoyl-CoA [mitochondria] + H+ [mitochondria] + NADH [mitochondria]
   Genes: HSD17B10 and HADHA and HADH

37. (No1) (HMR_3197No1)
   3-oxononanoyl-CoA [mitochondria] + CoA [mitochondria] + 1.8769e-05 prot_P40939 [extracellular] + 1.8769e-05 prot_P42765 [extracellular] + 1.8769e-05 prot_P55084 [extracellular] → acetyl-CoA [mitochondria] + heptanoyl-CoA [mitochondria]
   Genes: HADHA and HADHB and ACAA2

38. (arm) (arm_HMR_3198)
   FAD + heptanoyl-CoA → pmet_HMR_3198  (mitochondria)
   Genes: ACADM or ACAD9

39. (No1) (HMR_3198No1)
   1.4468e-05 prot_P11310 [extracellular] + pmet_HMR_3198 [mitochondria] → (2E)-heptenoyl-CoA [mitochondria] + FADH2 [mitochondria]
   Genes: ACADM

40. (No1) (HMR_3199No1)
   (2E)-heptenoyl-CoA [mitochondria] + H2O [mitochondria] + 4.9017e-08 prot_P30084 [extracellular] + 4.9017e-08 prot_P40939 [extracellular] + 4.9017e-08 prot_Q08426 [extracellular] → 3-hydroxyheptanoyl-CoA [mitochondria]
   Genes: HADHA and EHHADH and ECHS1

41. (No1) (HMR_3200No1)
   3-hydroxyheptanoyl-CoA [mitochondria] + NAD+ [mitochondria] + 1.5288e-07 prot_P40939 [extracellular] + 1.5288e-07 prot_Q16836 [extracellular] + 1.5288e-07 prot_Q99714 [extracellular] → 3-oxoheptanoyl-CoA [mitochondria] + H+ [mitochondria] + NADH [mitochondria]
   Genes: HSD17B10 and HADHA and HADH

42. (No1) (HMR_3201No1)
   3-oxoheptanoyl-CoA [mitochondria] + CoA [mitochondria] + 1.8769e-05 prot_P40939 [extracellular] + 1.8769e-05 prot_P42765 [extracellular] + 1.8769e-05 prot_P55084 [extracellular] → acetyl-CoA [mitochondria] + pentanoyl-CoA [mitochondria]
   Genes: HADHA and HADHB and ACAA2

43. (No1) (HMR_3202No1)
   FAD [mitochondria] + pentanoyl-CoA [mitochondria] + 1.1338e-05 prot_P45954 [extracellular] → (2E)-pentenoyl-CoA [mitochondria] + FADH2 [mitochondria]
   Genes: ACADSB

44. (No1) (HMR_3203No1)
   (2E)-pentenoyl-CoA [mitochondria] + H2O [mitochondria] + 4.9017e-08 prot_P30084 [extracellular] + 4.9017e-08 prot_P40939 [extracellular] + 4.9017e-08 prot_Q08426 [extracellular] → 3-hydroxypentanoyl-CoA [mitochondria]
   Genes: HADHA and EHHADH and ECHS1

45. (No1) (HMR_3204No1)
   3-hydroxypentanoyl-CoA [mitochondria] + NAD+ [mitochondria] + 1.5288e-07 prot_P40939 [extracellular] + 1.5288e-07 prot_Q16836 [extracellular] + 1.5288e-07 prot_Q99714 [extracellular] → 3-oxopentanoyl-CoA [mitochondria] + H+ [mitochondria] + NADH [mitochondria]
   Genes: HSD17B10 and HADHA and HADH

46. (No1) (HMR_3205No1)
   3-oxopentanoyl-CoA [mitochondria] + CoA [mitochondria] + 1.8769e-05 prot_P40939 [extracellular] + 1.8769e-05 prot_P42765 [extracellular] + 1.8769e-05 prot_P55084 [extracellular] → acetyl-CoA [mitochondria] + propanoyl-CoA [mitochondria]
   Genes: HADHA and HADHB and ACAA2

47. (No2) (HMR_3198No2)
   2.8637e-08 prot_Q9H845 [extracellular] + pmet_HMR_3198 [mitochondria] → (2E)-heptenoyl-CoA [mitochondria] + FADH2 [mitochondria]
   Genes: ACAD9

48. (No2) (HMR_3194No2)
   2.8637e-08 prot_Q9H845 [extracellular] + pmet_HMR_3194 [mitochondria] → (2E)-nonenoyl-CoA [mitochondria] + FADH2 [mitochondria]
   Genes: ACAD9

49. (No2) (HMR_3190No2)
   2.8637e-08 prot_Q9H845 [extracellular] + pmet_HMR_3190 [mitochondria] → (2E)-undecenoyl-CoA [mitochondria] + FADH2 [mitochondria]
   Genes: ACAD9

50. (No2) (HMR_3186No2)
   1.4468e-05 prot_P11310 [extracellular] + pmet_HMR_3186 [mitochondria] → (2E)-tridecenoyl-CoA [mitochondria] + FADH2 [mitochondria]
   Genes: ACADM

51. (No3) (HMR_3186No3)
   2.8637e-08 prot_Q9H845 [extracellular] + pmet_HMR_3186 [mitochondria] → (2E)-tridecenoyl-CoA [mitochondria] + FADH2 [mitochondria]
   Genes: ACAD9

52. (No2) (HMR_3182No2)
   1.4468e-05 prot_P11310 [extracellular] + pmet_HMR_3182 [mitochondria] → (2E)-pentadecenoyl-CoA [mitochondria] + FADH2 [mitochondria]
   Genes: ACADM

53. (No3) (HMR_3182No3)
   2.8637e-08 prot_Q9H845 [extracellular] + pmet_HMR_3182 [mitochondria] → (2E)-pentadecenoyl-CoA [mitochondria] + FADH2 [mitochondria]
   Genes: ACAD9

54. (No2) (HMR_3178No2)
   1.4468e-05 prot_P11310 [extracellular] + pmet_HMR_3178 [mitochondria] → (2E)-heptadecenoyl-CoA [mitochondria] + FADH2 [mitochondria]
   Genes: ACADM

55. (No3) (HMR_3178No3)
   2.8637e-08 prot_Q9H845 [extracellular] + pmet_HMR_3178 [mitochondria] → (2E)-heptadecenoyl-CoA [mitochondria] + FADH2 [mitochondria]
   Genes: ACAD9

56. (No2) (HMR_3174No2)
   1.4468e-05 prot_P11310 [extracellular] + pmet_HMR_3174 [mitochondria] → (2E)-nonadecenoyl-CoA [mitochondria] + FADH2 [mitochondria]
   Genes: ACADM

57. (No3) (HMR_3174No3)
   2.8637e-08 prot_Q9H845 [extracellular] + pmet_HMR_3174 [mitochondria] → (2E)-nonadecenoyl-CoA [mitochondria] + FADH2 [mitochondria]
   Genes: ACAD9

58. (No2) (HMR_3170No2)
   1.4468e-05 prot_P11310 [extracellular] + pmet_HMR_3170 [mitochondria] → (2E)-heneicosenoyl-CoA [mitochondria] + FADH2 [mitochondria]
   Genes: ACADM

59. (No3) (HMR_3170No3)
   2.8637e-08 prot_Q9H845 [extracellular] + pmet_HMR_3170 [mitochondria] → (2E)-heneicosenoyl-CoA [mitochondria] + FADH2 [mitochondria]
   Genes: ACAD9

Genes: ACADVL, ACADM, ACAD9, HADHA, EHHADH, ECHS1, HSD17B10, HADH, HADHB, ACAA2, ACADSB